# Metabolic pathways - Anaplasma marginale Dawn (part 1 of 3)
KEGG pathway amw01100
Organism: Anaplasma marginale Dawn (Prokaryotes > Bacteria > Alphaproteobacteria > Anaplasma)
Derived from the reference map by orthology, which does not show that the pathway is active here.
Class: Pathway map

## Fatty acid biosynthesis, elongation (module M00083, complete in this genome)
(1) Acetyl-[acyl-carrier protein] + Malonyl-[acyl-carrier protein] <=> Acetoacetyl-[acp]. Acetyl-[acyl-carrier protein] + Malonyl-[acyl-carrier protein] <=> Acetoacetyl-[acp] + CO2 + Acyl-carrier protein (R04355, EC 2.3.1.179). Catalysed by 3-oxoacyl-[acyl-carrier-protein] synthase II: U370_01280.
(2) Acetoacetyl-[acp] <=> (3R)-3-Hydroxybutanoyl-[acyl-carrier protein]. (3R)-3-Hydroxybutanoyl-[acyl-carrier protein] + NADP+ <=> Acetoacetyl-[acp] + NADPH + H+ (R04533, EC 1.1.1.100). Catalysed by 3-oxoacyl-[acyl-carrier protein] reductase: U370_02225.
(3) (3R)-3-Hydroxybutanoyl-[acyl-carrier protein] <=> But-2-enoyl-[acyl-carrier protein]. (3R)-3-Hydroxybutanoyl-[acyl-carrier protein] <=> But-2-enoyl-[acyl-carrier protein] + H2O (R04428, EC 4.2.1.59). Catalysed by 3-hydroxyacyl-[acyl-carrier-protein] dehydratase: U370_04125.
(4) But-2-enoyl-[acyl-carrier protein] <=> Butyryl-[acp]. Butyryl-[acp] + NAD+ <=> But-2-enoyl-[acyl-carrier protein] + NADH + H+ (R04429, EC 1.3.1.9). Catalysed by enoyl-[acyl-carrier protein] reductase II: U370_00870.
(5) Butyryl-[acp] + Malonyl-[acyl-carrier protein] <=> 3-Oxohexanoyl-[acp]. Butyryl-[acp] + Malonyl-[acyl-carrier protein] <=> 3-Oxohexanoyl-[acp] + CO2 + Acyl-carrier protein (R04952, EC 2.3.1.179). Catalysed by 3-oxoacyl-[acyl-carrier-protein] synthase II: U370_01280.
(6) 3-Oxohexanoyl-[acp] <=> (3R)-3-Hydroxyhexanoyl-[acyl-carrier protein]. (3R)-3-Hydroxyhexanoyl-[acyl-carrier protein] + NADP+ <=> 3-Oxohexanoyl-[acp] + NADPH + H+ (R04953, EC 1.1.1.100). Catalysed by 3-oxoacyl-[acyl-carrier protein] reductase: U370_02225.
(7) (3R)-3-Hydroxyhexanoyl-[acyl-carrier protein] <=> trans-Hex-2-enoyl-[acp]. (3R)-3-Hydroxyhexanoyl-[acyl-carrier protein] <=> trans-Hex-2-enoyl-[acp] + H2O (R04954, EC 4.2.1.59). Catalysed by 3-hydroxyacyl-[acyl-carrier-protein] dehydratase: U370_04125.
(8) trans-Hex-2-enoyl-[acp] <=> Hexanoyl-[acp]. Hexanoyl-[acp] + NAD+ <=> trans-Hex-2-enoyl-[acp] + NADH + H+ (R04955, EC 1.3.1.9). Catalysed by enoyl-[acyl-carrier protein] reductase II: U370_00870.
(9) Hexanoyl-[acp] + Malonyl-[acyl-carrier protein] <=> 3-Oxooctanoyl-[acp]. Hexanoyl-[acp] + Malonyl-[acyl-carrier protein] <=> 3-Oxooctanoyl-[acp] + CO2 + Acyl-carrier protein (R04957, EC 2.3.1.179). Catalysed by 3-oxoacyl-[acyl-carrier-protein] synthase II: U370_01280.
(10) 3-Oxooctanoyl-[acp] <=> (3R)-3-Hydroxyoctanoyl-[acyl-carrier protein]. (3R)-3-Hydroxyoctanoyl-[acyl-carrier protein] + NADP+ <=> 3-Oxooctanoyl-[acp] + NADPH + H+ (R04536, EC 1.1.1.100). Catalysed by 3-oxoacyl-[acyl-carrier protein] reductase: U370_02225.
(11) (3R)-3-Hydroxyoctanoyl-[acyl-carrier protein] <=> trans-Oct-2-enoyl-[acp]. (3R)-3-Hydroxyoctanoyl-[acyl-carrier protein] <=> trans-Oct-2-enoyl-[acp] + H2O (R04537, EC 4.2.1.59). Catalysed by 3-hydroxyacyl-[acyl-carrier-protein] dehydratase: U370_04125.
(12) trans-Oct-2-enoyl-[acp] <=> Octanoyl-[acp]. Octanoyl-[acp] + NAD+ <=> trans-Oct-2-enoyl-[acp] + NADH + H+ (R04958, EC 1.3.1.9). Catalysed by enoyl-[acyl-carrier protein] reductase II: U370_00870.
(13) Octanoyl-[acp] + Malonyl-[acyl-carrier protein] <=> 3-Oxodecanoyl-[acp]. Octanoyl-[acp] + Malonyl-[acyl-carrier protein] <=> 3-Oxodecanoyl-[acp] + CO2 + Acyl-carrier protein (R04960, EC 2.3.1.179). Catalysed by 3-oxoacyl-[acyl-carrier-protein] synthase II: U370_01280.
(14) 3-Oxodecanoyl-[acp] <=> (3R)-3-Hydroxydecanoyl-[acyl-carrier protein]. (3R)-3-Hydroxydecanoyl-[acyl-carrier protein] + NADP+ <=> 3-Oxodecanoyl-[acp] + NADPH (R04534, EC 1.1.1.100). Catalysed by 3-oxoacyl-[acyl-carrier protein] reductase: U370_02225.
(15) (3R)-3-Hydroxydecanoyl-[acyl-carrier protein] <=> trans-Dec-2-enoyl-[acp]. (3R)-3-Hydroxydecanoyl-[acyl-carrier protein] <=> trans-Dec-2-enoyl-[acp] + H2O (R04535, EC 4.2.1.59). Catalysed by 3-hydroxyacyl-[acyl-carrier-protein] dehydratase: U370_04125.
(16) trans-Dec-2-enoyl-[acp] <=> Decanoyl-[acp]. Decanoyl-[acp] + NAD+ <=> trans-Dec-2-enoyl-[acp] + NADH + H+ (R04961, EC 1.3.1.9). Catalysed by enoyl-[acyl-carrier protein] reductase II: U370_00870.
(17) Decanoyl-[acp] + Malonyl-[acyl-carrier protein] <=> 3-Oxododecanoyl-[acp]. Decanoyl-[acp] + Malonyl-[acyl-carrier protein] <=> 3-Oxododecanoyl-[acp] + CO2 + Acyl-carrier protein (R04963, EC 2.3.1.179). Catalysed by 3-oxoacyl-[acyl-carrier-protein] synthase II: U370_01280.
(18) 3-Oxododecanoyl-[acp] <=> (3R)-3-Hydroxydodecanoyl-[acyl-carrier protein]. (3R)-3-Hydroxydodecanoyl-[acyl-carrier protein] + NADP+ <=> 3-Oxododecanoyl-[acp] + NADPH + H+ (R04964, EC 1.1.1.100). Catalysed by 3-oxoacyl-[acyl-carrier protein] reductase: U370_02225.
(19) (3R)-3-Hydroxydodecanoyl-[acyl-carrier protein] <=> trans-Dodec-2-enoyl-[acp]. (3R)-3-Hydroxydodecanoyl-[acyl-carrier protein] <=> trans-Dodec-2-enoyl-[acp] + H2O (R04965, EC 4.2.1.59). Catalysed by 3-hydroxyacyl-[acyl-carrier-protein] dehydratase: U370_04125.
(20) trans-Dodec-2-enoyl-[acp] <=> Dodecanoyl-[acyl-carrier protein]. Dodecanoyl-[acyl-carrier protein] + NAD+ <=> trans-Dodec-2-enoyl-[acp] + NADH + H+ (R04724, EC 1.3.1.9). Catalysed by enoyl-[acyl-carrier protein] reductase II: U370_00870.
(21) Dodecanoyl-[acyl-carrier protein] + Malonyl-[acyl-carrier protein] <=> 3-Oxotetradecanoyl-[acp]. Dodecanoyl-[acyl-carrier protein] + Malonyl-[acyl-carrier protein] <=> 3-Oxotetradecanoyl-[acp] + CO2 + Acyl-carrier protein (R04726, EC 2.3.1.179). Catalysed by 3-oxoacyl-[acyl-carrier-protein] synthase II: U370_01280.
(22) 3-Oxotetradecanoyl-[acp] <=> (3R)-3-Hydroxytetradecanoyl-[acyl-carrier protein]. (3R)-3-Hydroxytetradecanoyl-[acyl-carrier protein] + NADP+ <=> 3-Oxotetradecanoyl-[acp] + NADPH + H+ (R04566, EC 1.1.1.100). Catalysed by 3-oxoacyl-[acyl-carrier protein] reductase: U370_02225.
(23) (3R)-3-Hydroxytetradecanoyl-[acyl-carrier protein] <=> trans-Tetradec-2-enoyl-[acp]. (3R)-3-Hydroxytetradecanoyl-[acyl-carrier protein] <=> trans-Tetradec-2-enoyl-[acp] + H2O (R04568, EC 4.2.1.59). Catalysed by 3-hydroxyacyl-[acyl-carrier-protein] dehydratase: U370_04125.
(24) trans-Tetradec-2-enoyl-[acp] <=> Tetradecanoyl-[acp]. Tetradecanoyl-[acp] + NAD+ <=> trans-Tetradec-2-enoyl-[acp] + NADH + H+ (R04966, EC 1.3.1.9). Catalysed by enoyl-[acyl-carrier protein] reductase II: U370_00870.
(25) Tetradecanoyl-[acp] + Malonyl-[acyl-carrier protein] <=> 3-Oxohexadecanoyl-[acp]. Tetradecanoyl-[acp] + Malonyl-[acyl-carrier protein] <=> 3-Oxohexadecanoyl-[acp] + CO2 + Acyl-carrier protein (R04968, EC 2.3.1.179). Catalysed by 3-oxoacyl-[acyl-carrier-protein] synthase II: U370_01280.
(26) 3-Oxohexadecanoyl-[acp] <=> (3R)-3-Hydroxypalmitoyl-[acyl-carrier protein]. (3R)-3-Hydroxypalmitoyl-[acyl-carrier protein] + NADP+ <=> 3-Oxohexadecanoyl-[acp] + NADPH + H+ (R04543, EC 1.1.1.100). Catalysed by 3-oxoacyl-[acyl-carrier protein] reductase: U370_02225.
(27) (3R)-3-Hydroxypalmitoyl-[acyl-carrier protein] <=> trans-Hexadec-2-enoyl-[acp]. (3R)-3-Hydroxypalmitoyl-[acyl-carrier protein] <=> trans-Hexadec-2-enoyl-[acp] + H2O (R04544, EC 4.2.1.59). Catalysed by 3-hydroxyacyl-[acyl-carrier-protein] dehydratase: U370_04125.
(28) trans-Hexadec-2-enoyl-[acp] <=> Hexadecanoyl-[acp]. Hexadecanoyl-[acp] + NAD+ <=> trans-Hexadec-2-enoyl-[acp] + NADH + H+ (R04969, EC 1.3.1.9). Catalysed by enoyl-[acyl-carrier protein] reductase II: U370_00870.

## Deoxyribonucleotide biosynthesis, ADP/GDP/CDP/UDP => dATP/dGTP/dCTP/dUTP (module M00053, complete in this genome)
(1) ADP <=> dADP. dADP + Thioredoxin disulfide + H2O <=> Thioredoxin + ADP (R02017, EC 1.17.4.1). Catalysed by ribonucleoside-diphosphate reductase alpha chain: U370_03230; ribonucleoside-diphosphate reductase beta chain: U370_01810.
(2) dADP <=> dATP. ATP + dADP <=> ADP + dATP (R01137, EC 2.7.4.6). Catalysed by nucleoside-diphosphate kinase: ndk (U370_04280).
(3) New starting compound: GDP <=> dGDP. dGDP + Thioredoxin disulfide + H2O <=> GDP + Thioredoxin (R02019, EC 1.17.4.1). Catalysed by ribonucleoside-diphosphate reductase alpha chain: U370_03230; ribonucleoside-diphosphate reductase beta chain: U370_01810.
(4) dGDP <=> dGTP. ATP + dGDP <=> ADP + dGTP (R01857, EC 2.7.4.6). Catalysed by nucleoside-diphosphate kinase: ndk.
(5) New starting compound: CDP <=> dCDP. dCDP + Thioredoxin disulfide + H2O <=> Thioredoxin + CDP (R02024, EC 1.17.4.1). Catalysed by ribonucleoside-diphosphate reductase alpha chain: U370_03230; ribonucleoside-diphosphate reductase beta chain: U370_01810.
(6) dCDP <=> dCTP. ATP + dCDP <=> ADP + dCTP (R02326, EC 2.7.4.6). Catalysed by nucleoside-diphosphate kinase: ndk.
(7) New starting compound: UDP <=> dUDP. dUDP + Thioredoxin disulfide + H2O <=> Thioredoxin + UDP (R02018, EC 1.17.4.1). Catalysed by ribonucleoside-diphosphate reductase alpha chain: U370_03230; ribonucleoside-diphosphate reductase beta chain: U370_01810.
(8) dUDP <=> dUTP. ATP + dUDP <=> ADP + dUTP (R02331, EC 2.7.4.6). Catalysed by nucleoside-diphosphate kinase: ndk.

## Pyrimidine deoxyribonucleotide biosynthesis, UDP => dTTP (module M00938, complete in this genome)
(1) UDP <=> dUDP. Reaction R02018 (U370_03230, U370_01810), as in step 7 of module M00053.
(2) dUDP <=> dUTP. Reaction R02331 (ndk), as in step 8 of module M00053.
(3) dUTP <=> dUMP. dUTP + H2O <=> dUMP + Diphosphate (R02100, EC 3.6.1.23). Catalysed by dUTP diphosphatase: U370_03010.
(4) dUMP <=> dTMP. 5,10-Methylenetetrahydrofolate + dUMP + NADPH + H+ <=> Tetrahydrofolate + dTMP + NADP+ (R06613, EC 2.1.1.148). Catalysed by thymidylate synthase (FAD): U370_00635.
(5) dTMP <=> dTDP. ATP + dTMP <=> ADP + dTDP (R02094, EC 2.7.4.9). Catalysed by dTMP kinase: U370_00410.
(6) dTDP <=> dTTP. ATP + dTDP <=> ADP + dTTP (R02093, EC 2.7.4.6). Catalysed by nucleoside-diphosphate kinase: ndk.

## Pentose phosphate pathway, non-oxidative phase, fructose-6P => ribose-5P (module M00007, complete in this genome)
(1) D-Fructose 6-phosphate + D-Glyceraldehyde 3-phosphate <=> D-Erythrose 4-phosphate + D-Xylulose 5-phosphate (R01067, EC 2.2.1.1). Catalysed by transketolase: U370_03200.
(2) D-Erythrose 4-phosphate + D-Fructose 6-phosphate <=> Sedoheptulose 7-phosphate + D-Glyceraldehyde 3-phosphate. Sedoheptulose 7-phosphate + D-Glyceraldehyde 3-phosphate <=> D-Erythrose 4-phosphate + D-Fructose 6-phosphate (R08575, EC 2.2.1.2). Catalysed by transaldolase: U370_02535.
(3) Sedoheptulose 7-phosphate + D-Glyceraldehyde 3-phosphate <=> D-Ribose 5-phosphate + D-Xylulose 5-phosphate (R01641, EC 2.2.1.1). Catalysed by transketolase: U370_03200.
(4) D-Xylulose 5-phosphate <=> D-Ribulose 5-phosphate. D-Ribulose 5-phosphate <=> D-Xylulose 5-phosphate (R01529, EC 5.1.3.1). Catalysed by ribulose-phosphate 3-epimerase: U370_04530.
(5) D-Ribulose 5-phosphate <=> D-Ribose 5-phosphate. D-Ribose 5-phosphate <=> D-Ribulose 5-phosphate (R01056, EC 5.3.1.6). Catalysed by ribose 5-phosphate isomerase B: U370_02170.

## Biotin biosynthesis, pimeloyl-ACP/CoA => biotin (module M00123, complete in this genome)
(1) Pimeloyl-[acyl-carrier protein] <=> 8-Amino-7-oxononanoate. Pimeloyl-[acyl-carrier protein] + L-Alanine <=> 8-Amino-7-oxononanoate + Acyl-carrier protein + CO2 (R10124, EC 2.3.1.47). Catalysed by 8-amino-7-oxononanoate synthase: U370_01010.
(2) New starting compound: Pimeloyl-CoA <=> 8-Amino-7-oxononanoate. Pimeloyl-CoA + L-Alanine <=> 8-Amino-7-oxononanoate + CoA + CO2 (R03210, EC 2.3.1.47). Catalysed by 8-amino-7-oxononanoate synthase: U370_01010.
(3) 8-Amino-7-oxononanoate <=> 7,8-Diaminononanoate. S-Adenosyl-L-methionine + 8-Amino-7-oxononanoate <=> S-Adenosyl-4-methylthio-2-oxobutanoate + 7,8-Diaminononanoate (R03231, EC 2.6.1.62). Catalysed by adenosylmethionine---8-amino-7-oxononanoate aminotransferase: U370_02100.
(4) 7,8-Diaminononanoate <=> Dethiobiotin. ATP + 7,8-Diaminononanoate + CO2 <=> ADP + Orthophosphate + Dethiobiotin (R03182, EC 6.3.3.3). Catalysed by dethiobiotin synthetase: U370_04250.
(5) Dethiobiotin <=> Biotin. Dethiobiotin + Sulfur donor + 2 S-Adenosyl-L-methionine + 2 e- + 2 H+ <=> Biotin + 2 L-Methionine + 2 5'-Deoxyadenosine (R01078, EC 2.8.1.6). Catalysed by biotin synthase: U370_03690.

## UDP-GlcNAc biosynthesis, prokaryotes, Fru-6P => UDP-GlcNAc (module M00909, complete in this genome)
(1) D-Fructose 6-phosphate <=> D-Glucosamine 6-phosphate. L-Glutamine + D-Fructose 6-phosphate <=> L-Glutamate + D-Glucosamine 6-phosphate (R00768, EC 2.6.1.16). Catalysed by glutamine---fructose-6-phosphate transaminase (isomerizing): U370_03830.
(2) D-Glucosamine 6-phosphate <=> alpha-D-Glucosamine 1-phosphate. alpha-D-Glucosamine 1-phosphate <=> D-Glucosamine 6-phosphate (R02060, EC 5.4.2.10). Catalysed by phosphoglucosamine mutase: U370_03590.
(3) alpha-D-Glucosamine 1-phosphate <=> N-Acetyl-alpha-D-glucosamine 1-phosphate. Acetyl-CoA + alpha-D-Glucosamine 1-phosphate <=> CoA + N-Acetyl-alpha-D-glucosamine 1-phosphate (R05332, EC 2.3.1.157). Catalysed by bifunctional UDP-N-acetylglucosamine pyrophosphorylase / glucosamine-1-phosphate N-acetyltransferase: U370_00230.
(4) N-Acetyl-alpha-D-glucosamine 1-phosphate <=> UDP-N-acetyl-alpha-D-glucosamine. UTP + N-Acetyl-alpha-D-glucosamine 1-phosphate <=> Diphosphate + UDP-N-acetyl-alpha-D-glucosamine (R00416, EC 2.7.7.23). Catalysed by bifunctional UDP-N-acetylglucosamine pyrophosphorylase / glucosamine-1-phosphate N-acetyltransferase: U370_00230.

## Phosphatidylethanolamine (PE) biosynthesis, PA => PS => PE (module M00093, complete in this genome)
(1) Phosphatidate <=> CDP-diacylglycerol. CTP + Phosphatidate <=> Diphosphate + CDP-diacylglycerol (R01799, EC 2.7.7.41). Catalysed by phosphatidate cytidylyltransferase: U370_00490.
(2) CDP-diacylglycerol <=> Phosphatidylserine. CDP-diacylglycerol + L-Serine <=> CMP + Phosphatidylserine (R01800, EC 2.7.8.8). Catalysed by CDP-diacylglycerol---serine O-phosphatidyltransferase: U370_01725.
(3) Phosphatidylserine <=> Phosphatidylethanolamine. Phosphatidylserine <=> Phosphatidylethanolamine + CO2 (R02055, EC 4.1.1.65). Catalysed by phosphatidylserine decarboxylase: U370_01730.

## Lipoic acid biosynthesis, plants and bacteria, octanoyl-ACP => dihydrolipoyl-E2/H (module M00881, complete in this genome)
(1) Octanoyl-[acp] <=> [Lipoyl-carrier protein E2]-N6-octanoyl-L-lysine. Reaction R12427. No gene is listed for this step.
(2) [Lipoyl-carrier protein E2]-N6-octanoyl-L-lysine <=> Enzyme N6-(dihydrolipoyl)lysine. [Lipoyl-carrier protein E2]-N6-octanoyl-L-lysine + [Fe-S] cluster scaffold protein carrying a [4Fe-4S]2+ cluster + 2 S-Adenosyl-L-methionine + 2 Reduced [2Fe-2S] ferredoxin + 8 H+ <=> Enzyme N6-(dihydrolipoyl)lysine + [Fe-S] cluster scaffold protein + 2 Hydrogen sulfide + 4 Fe2+ + 2 L-Methionine + 2 5'-Deoxyadenosine + 2 Oxidized [2Fe-2S] ferredoxin (R12423, EC 2.8.1.8). Catalysed by lipoyl synthase: U370_03070.
(3) From the substrate of step 1: Octanoyl-[acp] <=> [Glycine cleavage system H]-N6-octanoyl-L-lysine. Reaction R12428. No gene is listed for this step.
(4) [Glycine cleavage system H]-N6-octanoyl-L-lysine <=> Dihydrolipoylprotein. [Glycine cleavage system H]-N6-octanoyl-L-lysine + [Fe-S] cluster scaffold protein carrying a [4Fe-4S]2+ cluster + 2 S-Adenosyl-L-methionine + 2 Reduced [2Fe-2S] ferredoxin + 8 H+ <=> Dihydrolipoylprotein + [Fe-S] cluster scaffold protein + 2 Hydrogen sulfide + 4 Fe2+ + 2 L-Methionine + 2 5'-Deoxyadenosine + 2 Oxidized [2Fe-2S] ferredoxin (R12424, EC 2.8.1.8). Catalysed by lipoyl synthase: U370_03070.

## Proline degradation, proline => glutamate (module M00970, complete in this genome)
(1) L-Proline <=> (S)-1-Pyrroline-5-carboxylate. L-Proline + Quinone <=> (S)-1-Pyrroline-5-carboxylate + Hydroquinone (R01253, EC 1.5.5.2). Catalysed by RHH-type transcriptional regulator, proline utilization regulon repressor / proline dehydrogenase / delta 1-pyrroline-5-carboxylate dehydrogenase: U370_02220.
(2) (S)-1-Pyrroline-5-carboxylate <=> L-Glutamate 5-semialdehyde. L-Glutamate 5-semialdehyde <=> (S)-1-Pyrroline-5-carboxylate + H2O (R03314). Non-enzymatic.
(3) L-Glutamate 5-semialdehyde <=> L-Glutamate. L-Glutamate 5-semialdehyde + NADP+ + H2O <=> L-Glutamate + NADPH + H+ (R13148, EC 1.2.1.88). Catalysed by RHH-type transcriptional regulator, proline utilization regulon repressor / proline dehydrogenase / delta 1-pyrroline-5-carboxylate dehydrogenase: U370_02220.

## Reductive pentose phosphate cycle (Calvin cycle) (module M00165, partly present)
(1) CO2 + D-Ribulose 1,5-bisphosphate <=> 3-Phospho-D-glycerate. Reaction R00024. No gene is listed for this step.
(2) 3-Phospho-D-glycerate <=> 3-Phospho-D-glyceroyl phosphate. Reaction R01512. No gene is listed for this step.
(3) 3-Phospho-D-glyceroyl phosphate <=> D-Glyceraldehyde 3-phosphate. D-Glyceraldehyde 3-phosphate + Orthophosphate + NAD+ <=> 3-Phospho-D-glyceroyl phosphate + NADH + H+ (R01061, EC 1.2.1.12). Catalysed by glyceraldehyde 3-phosphate dehydrogenase (phosphorylating): gapA (U370_04795).
(4) D-Glyceraldehyde 3-phosphate <=> Glycerone phosphate (R01015, EC 5.3.1.1). Catalysed by triosephosphate isomerase (TIM): U370_02125.
(5) D-Glyceraldehyde 3-phosphate + Glycerone phosphate <=> D-Fructose 1,6-bisphosphate. D-Fructose 1,6-bisphosphate <=> Glycerone phosphate + D-Glyceraldehyde 3-phosphate (R01068, EC 4.1.2.13). Catalysed by fructose-bisphosphate aldolase, class I: U370_04455.
(6) D-Fructose 1,6-bisphosphate <=> D-Fructose 6-phosphate. D-Fructose 1,6-bisphosphate + H2O <=> D-Fructose 6-phosphate + Orthophosphate (R00762, EC 3.1.3.11). Catalysed by fructose-1,6-bisphosphatase II: glpX (U370_03670).
(7) D-Fructose 6-phosphate + D-Glyceraldehyde 3-phosphate <=> D-Erythrose 4-phosphate + D-Xylulose 5-phosphate. Reaction R01067 (U370_03200), as in step 1 of module M00007.
(8) D-Erythrose 4-phosphate + Glycerone phosphate <=> Sedoheptulose 1,7-bisphosphate. Sedoheptulose 1,7-bisphosphate <=> Glycerone phosphate + D-Erythrose 4-phosphate (R01829, EC 4.1.2.13). Catalysed by fructose-bisphosphate aldolase, class I: U370_04455.
(9) From the product of step 7: D-Erythrose 4-phosphate + D-Fructose 6-phosphate <=> Sedoheptulose 7-phosphate + D-Glyceraldehyde 3-phosphate. Reaction R08575 (U370_02535), as in step 2 of module M00007.
(10) From the product of step 8: Sedoheptulose 1,7-bisphosphate <=> Sedoheptulose 7-phosphate. Reaction R01845. No gene is listed for this step.
(11) Sedoheptulose 7-phosphate + D-Glyceraldehyde 3-phosphate <=> D-Ribose 5-phosphate + D-Xylulose 5-phosphate. Reaction R01641 (U370_03200), as in step 3 of module M00007.
(12) D-Ribose 5-phosphate <=> D-Ribulose 5-phosphate. Reaction R01056 (U370_02170), as in step 5 of module M00007.
(13) From the product of step 11: D-Xylulose 5-phosphate <=> D-Ribulose 5-phosphate. Reaction R01529 (U370_04530), as in step 4 of module M00007.
(14) D-Ribulose 5-phosphate <=> D-Ribulose 1,5-bisphosphate. Reaction R01523. No gene is listed for this step.

## De novo purine biosynthesis, PRPP + glutamine => IMP (module M00048, partly present)
(1) 5-Phospho-alpha-D-ribose 1-diphosphate + L-Glutamine <=> 5-Phosphoribosylamine. 5-Phosphoribosylamine + Diphosphate + L-Glutamate <=> L-Glutamine + 5-Phospho-alpha-D-ribose 1-diphosphate + H2O (R01072, EC 2.4.2.14). Catalysed by amidophosphoribosyltransferase: U370_05025.
(2) 5-Phosphoribosylamine <=> 5'-Phosphoribosylglycinamide. ATP + 5-Phosphoribosylamine + Glycine <=> ADP + Orthophosphate + 5'-Phosphoribosylglycinamide (R04144, EC 6.3.4.13). Catalysed by phosphoribosylamine---glycine ligase: U370_03820.
(3) 5'-Phosphoribosylglycinamide <=> 5'-Phosphoribosyl-N-formylglycinamide. 10-Formyltetrahydrofolate + 5'-Phosphoribosylglycinamide <=> Tetrahydrofolate + 5'-Phosphoribosyl-N-formylglycinamide (R04325, EC 2.1.2.2). Catalysed by phosphoribosylglycinamide formyltransferase 1: U370_03650.
(4) 5'-Phosphoribosyl-N-formylglycinamide <=> 2-(Formamido)-N1-(5'-phosphoribosyl)acetamidine. ATP + 5'-Phosphoribosyl-N-formylglycinamide + L-Glutamine + H2O <=> ADP + Orthophosphate + 2-(Formamido)-N1-(5'-phosphoribosyl)acetamidine + L-Glutamate (R04463, EC 6.3.5.3). Catalysed by phosphoribosylformylglycinamidine synthase subunit PurSL: U370_03700.
(5) 2-(Formamido)-N1-(5'-phosphoribosyl)acetamidine <=> Aminoimidazole ribotide. ATP + 2-(Formamido)-N1-(5'-phosphoribosyl)acetamidine <=> ADP + Orthophosphate + Aminoimidazole ribotide (R04208, EC 6.3.3.1). Catalysed by phosphoribosylformylglycinamidine cyclo-ligase: U370_03740.
(6) Aminoimidazole ribotide <=> 5-Carboxyamino-1-(5-phospho-D-ribosyl)imidazole. Reaction R07404. No gene is listed for this step.
(7) 5-Carboxyamino-1-(5-phospho-D-ribosyl)imidazole <=> 1-(5-Phospho-D-ribosyl)-5-amino-4-imidazolecarboxylate (R07405, EC 5.4.99.18). Catalysed by 5-(carboxyamino)imidazole ribonucleotide mutase: purE (U370_00010).
(8) 1-(5-Phospho-D-ribosyl)-5-amino-4-imidazolecarboxylate <=> 1-(5'-Phosphoribosyl)-5-amino-4-(N-succinocarboxamide)-imidazole. ATP + 1-(5-Phospho-D-ribosyl)-5-amino-4-imidazolecarboxylate + L-Aspartate <=> ADP + Orthophosphate + 1-(5'-Phosphoribosyl)-5-amino-4-(N-succinocarboxamide)-imidazole (R04591, EC 6.3.2.6). Catalysed by phosphoribosylaminoimidazole-succinocarboxamide synthase: U370_00505.
(9) 1-(5'-Phosphoribosyl)-5-amino-4-(N-succinocarboxamide)-imidazole <=> 1-(5'-Phosphoribosyl)-5-amino-4-imidazolecarboxamide. Reaction R04559. No gene is listed for this step.
(10) 1-(5'-Phosphoribosyl)-5-amino-4-imidazolecarboxamide <=> 1-(5'-Phosphoribosyl)-5-formamido-4-imidazolecarboxamide. 10-Formyltetrahydrofolate + 1-(5'-Phosphoribosyl)-5-amino-4-imidazolecarboxamide <=> Tetrahydrofolate + 1-(5'-Phosphoribosyl)-5-formamido-4-imidazolecarboxamide (R04560, EC 2.1.2.3). Catalysed by phosphoribosylaminoimidazolecarboxamide formyltransferase / IMP cyclohydrolase: U370_04130.
(11) 1-(5'-Phosphoribosyl)-5-formamido-4-imidazolecarboxamide <=> IMP. IMP + H2O <=> 1-(5'-Phosphoribosyl)-5-formamido-4-imidazolecarboxamide (R01127, EC 3.5.4.10). Catalysed by phosphoribosylaminoimidazolecarboxamide formyltransferase / IMP cyclohydrolase: U370_04130.

## Citrate cycle (TCA cycle, Krebs cycle) (module M00009, partly present)
(1) Acetyl-CoA + Oxaloacetate <=> Citrate. Citrate + CoA <=> Acetyl-CoA + H2O + Oxaloacetate (R00351, EC 2.3.3.1). Catalysed by citrate synthase: gltA (U370_04435).
(2) Citrate <=> Isocitrate. Reaction R01325 then R01900 or R01324. No gene is listed for this step.
(3) Isocitrate <=> 2-Oxoglutarate. Isocitrate + NADP+ <=> Oxalosuccinate + NADPH + H+ (R01899, EC 1.1.1.42). Catalysed by isocitrate dehydrogenase: U370_04260. Then: Oxalosuccinate <=> 2-Oxoglutarate + CO2 (R00268, EC 1.1.1.42). Catalysed by isocitrate dehydrogenase: U370_04260. Alternatively: Isocitrate + NADP+ <=> 2-Oxoglutarate + CO2 + NADPH + H+ (R00267, EC 1.1.1.42). Catalysed by isocitrate dehydrogenase: U370_04260.
(4) 2-Oxoglutarate + Enzyme N6-(lipoyl)lysine => [Dihydrolipoyllysine-residue succinyltransferase] S-succinyldihydrolipoyllysine. 2-Oxoglutarate + Thiamin diphosphate <=> 3-Carboxy-1-hydroxypropyl-ThPP + CO2 (R00621, EC 1.2.4.2). Catalysed by 2-oxoglutarate dehydrogenase E1 component: sucA (U370_01500). Then: 3-Carboxy-1-hydroxypropyl-ThPP + Enzyme N6-(lipoyl)lysine <=> [Dihydrolipoyllysine-residue succinyltransferase] S-succinyldihydrolipoyllysine + Thiamin diphosphate (R03316, EC 1.2.4.2). Catalysed by 2-oxoglutarate dehydrogenase E1 component: sucA. Alternatively: 2-Oxoglutarate + Enzyme N6-(lipoyl)lysine <=> [Dihydrolipoyllysine-residue succinyltransferase] S-succinyldihydrolipoyllysine + CO2 (R01700, EC 1.2.4.2). Catalysed by 2-oxoglutarate dehydrogenase E1 component: sucA.
(5) [Dihydrolipoyllysine-residue succinyltransferase] S-succinyldihydrolipoyllysine => Succinyl-CoA + Enzyme N6-(dihydrolipoyl)lysine. Succinyl-CoA + Enzyme N6-(dihydrolipoyl)lysine <=> CoA + [Dihydrolipoyllysine-residue succinyltransferase] S-succinyldihydrolipoyllysine (R02570, EC 2.3.1.61). Catalysed by 2-oxoglutarate dehydrogenase E2 component (dihydrolipoamide succinyltransferase): U370_04085.
(6) Enzyme N6-(dihydrolipoyl)lysine <=> Enzyme N6-(lipoyl)lysine. Enzyme N6-(dihydrolipoyl)lysine + NAD+ <=> Enzyme N6-(lipoyl)lysine + NADH + H+ (R07618, EC 1.8.1.4). Catalysed by dihydrolipoyl dehydrogenase: U370_02975.
(7) Succinyl-CoA <=> Succinate. ATP + Succinate + CoA <=> ADP + Orthophosphate + Succinyl-CoA (R00405, EC 6.2.1.5). Catalysed by succinyl-CoA synthetase alpha subunit: U370_00845; succinyl-CoA synthetase beta subunit: sucC (U370_00850).
(8) Succinate <=> Fumarate. Quinone + Succinate <=> Hydroquinone + Fumarate (R02164, EC 1.3.5.1). Catalysed by succinate dehydrogenase flavoprotein subunit: U370_00625; succinate dehydrogenase iron-sulfur subunit: sdhB (U370_00630); succinate dehydrogenase membrane anchor subunit: U370_01090.
(9) Fumarate <=> (S)-Malate. (S)-Malate <=> Fumarate + H2O (R01082, EC 4.2.1.2). Catalysed by fumarate hydratase, class II: fumC (U370_03575).
(10) (S)-Malate <=> Oxaloacetate. Reaction R00342 or R00361. No gene is listed for this step.

## Ubiquinone biosynthesis, prokaryotes, chorismate (+ polyprenyl-PP) => ubiquinol (module M00117, partly present)
(1) Chorismate <=> 4-Hydroxybenzoate. Reaction R01302. No gene is listed for this step.
(2) 4-Hydroxybenzoate + all-trans-Polyprenyl diphosphate <=> 4-Hydroxy-3-polyprenylbenzoate. all-trans-Polyprenyl diphosphate + 4-Hydroxybenzoate <=> 4-Hydroxy-3-polyprenylbenzoate + Diphosphate (R05000, EC 2.5.1.39). Catalysed by 4-hydroxybenzoate polyprenyltransferase: U370_03310.
(3) 4-Hydroxy-3-polyprenylbenzoate <=> 2-Polyprenylphenol. 2-Polyprenylphenol + CO2 <=> 4-Hydroxy-3-polyprenylbenzoate (R04985, EC 4.1.1.98). Catalysed by 4-hydroxy-3-polyprenylbenzoate decarboxylase: U370_04695; flavin prenyltransferase: U370_02460.
(4) 2-Polyprenylphenol <=> 2-Polyprenyl-6-hydroxyphenol. Reaction R08768. No gene is listed for this step.
(5) 2-Polyprenyl-6-hydroxyphenol <=> 2-Polyprenyl-6-methoxyphenol. 2-Polyprenyl-6-hydroxyphenol + S-Adenosyl-L-methionine <=> 2-Polyprenyl-6-methoxyphenol + S-Adenosyl-L-homocysteine (R08769, EC 2.1.1.222). Catalysed by 2-polyprenyl-6-hydroxyphenyl methylase / 3-demethylubiquinone-9 3-methyltransferase: U370_02175.
(6) 2-Polyprenyl-6-methoxyphenol <=> 2-Methoxy-6-all-trans-polyprenyl-1,4-benzoquinol. 2-Polyprenyl-6-methoxyphenol + Oxygen <=> 2-Methoxy-6-all-trans-polyprenyl-1,4-benzoquinol + H2O (R12658, EC 1.14.13.-). Catalysed by 2-octaprenyl-6-methoxyphenol hydroxylase: U370_04830.
(7) 2-Methoxy-6-all-trans-polyprenyl-1,4-benzoquinol <=> 5-Methoxy-2-methyl-3-(all-trans-polyprenyl)benzene-1,4-diol. S-Adenosyl-L-methionine + 2-Methoxy-6-all-trans-polyprenyl-1,4-benzoquinol <=> S-Adenosyl-L-homocysteine + 5-Methoxy-2-methyl-3-(all-trans-polyprenyl)benzene-1,4-diol (R09737, EC 2.1.1.201). Catalysed by demethylmenaquinone methyltransferase / 2-methoxy-6-polyprenyl-1,4-benzoquinol methylase: U370_03780.
